Generated by homology with MetaCyc database (JunGeng/Microbiota-D3): superpathway of glucose and xylose degradation
Organism: Bacteroides fragilis YCH46
7 reactions and 8 genes.

reaction | equation | compartment | EC | gene rule | PMID
2,3-bisphosphoglycerate-independent phosphoglycerate mutase;2,3-bisphosphoglycerate-dependent phosphoglycerate mutase;cofactor-independent phosphoglycerate mutase | 2-phospho-D-glycerate <=> 3-phospho-D-glycerate | system | 5.4.2.12 | YP_097575.1 or YP_097892.1 | -
phosphoglycerate kinase;3-phosphoglycerate kinase | ATP + 3-phospho-D-glycerate <=> ADP + 3-phospho-D-glyceroyl-phosphate | system | 2.7.2.3 | YP_100547.1 | -
glyceraldehyde-3-phosphate dehydrogenase;NAD-dependent glyceraldehyde-3-phosphate dehydrogenase;NAD+-dependent glyceraldehyde-3-phosphate dehydrogenase;glyceraldehyde 3-phosphate dehydrogenase | D-glyceraldehyde 3-phosphate + NAD+ + phosphate <=> 3-phospho-D-glyceroyl-phosphate + NADH + H+ | system | 1.2.1.12 | YP_098251.1 | -
transketolase;D-fructose 6-phosphate:D-glyceraldehyde-3-phosphate glycolaldehydetransferase | D-erythrose 4-phosphate + D-xylulose 5-phosphate <=> beta-D-fructofuranose 6-phosphate + D-glyceraldehyde 3-phosphate | system | 2.2.1.1 | YP_098934.1 | -
enolase;phosphoglycerate enolase;phosphopyruvate hydratase | 2-phospho-D-glycerate <=> phosphoenolpyruvate + H2O | system | 4.2.1.11 | YP_098472.1 | -
pyruvate kinase | ADP + phosphoenolpyruvate + H+ => ATP + pyruvate | system | 2.7.1.40 | YP_101753.1 | -
D-lactate dehydrogenase | NADH + H+ + pyruvate => (R)-lactate + NAD+ | system | 1.1.1.28 | YP_098744.1 | -

Genes: YP_098251.1, YP_098744.1, YP_097575.1, YP_097892.1, YP_098934.1, YP_098472.1, YP_100547.1, YP_101753.1